Cardiolipin Biosynthesis CL(i-12:0/a-13:0/24:0/a-25:0) (PW356408)

Organism: Homo sapiens
Category: Metabolic

Reactions among these elements:
1. Dihydroxyacetone phosphate + NADH => Glycerol 3-phosphate + NAD; catalysed by Glycerol-3-phosphate dehydrogenase [NAD(+)], cytoplasmic (GPD1)
2. Isododecanoyl-CoA + Glycerol 3-phosphate => Coenzyme A + LysoPA(i-12:0/0:0); catalysed by Glycerol-3-phosphate acyltransferase (GPAM)
3. LysoPA(i-12:0/0:0) + Anteisotridecanoyl-CoA => PA(i-12:0/a-13:0) + Coenzyme A; catalysed by 1-Acyl-sn-glycerol-3-phosphate acyltransferase epsilon (AGPAT5)
4. Cytidine triphosphate + PA(i-12:0/a-13:0) => Pyrophosphate + CDP-DG(i-12:0/a-13:0); catalysed by Phosphatidate cytidylyltransferase 2 (CDS2)
5. CDP-DG(i-12:0/a-13:0) + Glycerol 3-phosphate => PGP(i-12:0/a-13:0) + Cytidine monophosphate; catalysed by CDP-diacylglycerol--glycerol-3-phosphate 3-phosphatidyltransferase, mitochondrial (PGS1)

Proteins:
Glycerol-3-phosphate dehydrogenase [NAD(+)], cytoplasmic (GPD1, P21695); 1-Acyl-sn-glycerol-3-phosphate acyltransferase epsilon (AGPAT5, Q9NUQ2); Phosphatidate cytidylyltransferase 2 (CDS2, O95674); CDP-diacylglycerol--glycerol-3-phosphate 3-phosphatidyltransferase, mitochondrial (PGS1, Q32NB8); Phosphatidylglycerophosphatase and protein-tyrosine phosphatase 1 (PTPMT1, Q8WUK0); Cardiolipin synthase (CRLS1, Q9UJA2); Glycerol-3-phosphate acyltransferase

Genes in the diagram:
GPAM

Metabolites:
Anteisotridecanoyl-CoA; CDP-DG(i-12:0/a-13:0); Coenzyme A; Cytidine monophosphate; Cytidine triphosphate; Dihydroxyacetone phosphate; Glycerol 3-phosphate; Hydrogen Ion; Isododecanoyl-CoA; LysoPA(i-12:0/0:0); NAD; NADH; PA(i-12:0/a-13:0); PG(16:0/16:0); PGP(i-12:0/a-13:0); Phosphate; Pyrophosphate; Water

Summary:
Cardiolipin (CL) is an important component of the inner mitochondrial membrane where it constitutes about 20% of the total lipid composition. It is essential for the optimal function of numerous enzymes that are involved in mitochondrial energy metabolism (Wikipedia). Cardiolipin biosynthesis occurs mainly in the mitochondria, but there also exists an alternative synthesis route for CDP-diacylglycerol that takes place in the endoplasmic reticulum. This second route may supplement this pathway. All membrane-localized enzymes are coloured dark green in the image. First, dihydroxyacetone phosphate (or glycerone phosphate) from glycolysis is used by the cytosolic enzyme glycerol-3-phosphate dehydrogenase [NAD(+)] to synthesize sn-glycerol 3-phosphate. Second, the mitochondrial outer membrane enzyme glycerol-3-phosphate acyltransferase esterifies an acyl-group to the sn-1 position of sn-glycerol 3-phosphate to form 1-acyl-sn-glycerol 3-phosphate (lysophosphatidic acid or LPA). Third, the enzyme 1-acyl-sn-glycerol-3-phosphate acyltransferase converts LPA into phosphatidic acid (PA or 1,2-diacyl-sn-glycerol 3-phosphate) by esterifying an acyl-group to the sn-2 position of the glycerol backbone. PA is then transferred to the inner mitochondrial membrane to continue cardiolipin synthesis. Fourth, magnesium-dependent phosphatidate cytidylyltransferase catalyzes the conversion of PA into CDP-diacylglycerol. Fifth, CDP-diacylglycerol--glycerol-3-phosphate 3-phosphatidyltransferase synthesizes phosphatidylglycerophosphate (PGP). Sixth, phosphatidylglycerophosphatase and protein-tyrosine phosphatase dephosphorylates PGP to form phosphatidylglycerol (PG). Last, cardiolipin synthase catalyzes the synthesis of cardiolipin by transferring a phosphatidyl group from a second CDP-diacylglycerol to PG. It requires a divalent metal cation cofactor.

References:
PMID 16678169, PMID 21173190, PMID 22409430, PMID 18238778, PMID 16460752